modelKMX_Amylase (edkerk/pcSecYeastSpecies): Reactions with no subsystem (part 56 of 106)
Organism: an organism or community that the file does not name
17128 reactions and 738 genes.

12521. Biding of KLMA_20644-SRPC-SRC to the translocator SEC61C SRCPC and SRC dissociation
   2 H2O + 2 GTP + KLMA 20644 translocate 2 -> H+ + 2 phosphate + 2 GDP + KLMA 20644 translocate 3  (cytoplasm)

12522. Biding of KLMA_20644-SRPC-SRC to the translocator SEC61C alternative SRCPC and SRC dissociation
   2 H2O + 2 GTP + KLMA 20644 translocate 2 -> H+ + 2 phosphate + 2 GDP + KLMA 20644 translocate 3  (cytoplasm)

12523. KLMA_20657 signal peptide recognition
   KLMA 20657 peptide -> KLMA 20657 translocate 1  (cytoplasm)

12524. KLMA_20657 signal peptide recognition
   KLMA 20657 translocate 1 -> KLMA 20657 translocate 2  (cytoplasm)

12525. Biding of KLMA_20657-SRPC-SRC to the translocator SEC61C SRCPC and SRC dissociation
   2 H2O + 2 GTP + KLMA 20657 translocate 2 -> H+ + 2 phosphate + 2 GDP + KLMA 20657 translocate 3  (cytoplasm)

12526. Biding of KLMA_20657-SRPC-SRC to the translocator SEC61C alternative SRCPC and SRC dissociation
   2 H2O + 2 GTP + KLMA 20657 translocate 2 -> H+ + 2 phosphate + 2 GDP + KLMA 20657 translocate 3  (cytoplasm)

12527. KLMA_20665 folding into c
   KLMA 20665 peptide -> KLMA 20665 folding  (cytoplasm)

12528. KLMA_20665 Misfolding
   KLMA 20665 folding -> KLMA 20665 misfolding  (cytoplasm)

12529. KLMA_20665 Misfolding
   KLMA 20665 misfolding -> KLMA 20665 subunit  (cytoplasm)

12530. r_KLMA_20665_subunit_degradation
   681 ATP + 681 H2O + KLMA 20665 subunit -> 681 H+ + 681 ADP + 681 phosphate + 29 L-glycine + 46 L-serine + 36 L-glutamate + 13 L-glutamine + 37 L-aspartate + 21 L-alanine + 32 L-asparagine + 33 L-arginine + 25 L-threonine + 8 L-cysteine + 8 L-methionine + 59 L-leucine + 36 L-valine + 35 L-isoleucine + 32 L-lysine + 17 L-proline + 7 L-histidine + 22 L-phenylalanine + 29 L-tyrosine  (cytoplasm)

12531. KLMA_20672 folding into c
   KLMA 20672 peptide -> KLMA 20672 folding  (cytoplasm)

12532. KLMA_20672 Misfolding
   KLMA 20672 folding -> KLMA 20672 misfolding  (cytoplasm)

12533. KLMA_20672 Misfolding
   KLMA 20672 misfolding -> KLMA 20672 subunit  (cytoplasm)

12534. r_KLMA_20672_subunit_degradation
   653 ATP + 653 H2O + KLMA 20672 subunit -> 653 H+ + 653 ADP + 653 phosphate + 46 L-glycine + 31 L-serine + 30 L-glutamate + 21 L-glutamine + 25 L-aspartate + 40 L-alanine + 25 L-asparagine + 8 L-arginine + 30 L-threonine + 8 L-cysteine + 7 L-tryptophan + 9 L-methionine + 38 L-leucine + 48 L-valine + 32 L-isoleucine + 34 L-lysine + 23 L-proline + 8 L-histidine + 23 L-phenylalanine + 18 L-tyrosine  (cytoplasm)

12535. KLMA_20679 folding into c
   KLMA 20679 peptide -> KLMA 20679 folding  (cytoplasm)

12536. KLMA_20679 Misfolding
   KLMA 20679 folding -> KLMA 20679 misfolding  (cytoplasm)

12537. KLMA_20679 Misfolding
   KLMA 20679 misfolding -> KLMA 20679 subunit  (cytoplasm)

12538. r_KLMA_20679_subunit_degradation
   1093 ATP + 1093 H2O + KLMA 20679 subunit -> 1093 H+ + 1093 ADP + 1093 phosphate + 38 L-glycine + 91 L-serine + 65 L-glutamate + 22 L-glutamine + 83 L-aspartate + 43 L-alanine + 46 L-asparagine + 37 L-arginine + 55 L-threonine + 4 L-cysteine + 7 L-tryptophan + 17 L-methionine + 61 L-leucine + 44 L-valine + 56 L-isoleucine + 55 L-lysine + 51 L-proline + 22 L-histidine + 23 L-phenylalanine + 22 L-tyrosine  (cytoplasm)

12539. KLMA_20687 signal peptide recognition
   KLMA 20687 peptide -> KLMA 20687 translocate 1  (cytoplasm)

12540. KLMA_20687 signal peptide recognition
   KLMA 20687 translocate 1 -> KLMA 20687 translocate 2  (cytoplasm)

12541. Biding of KLMA_20687-SRPC-SRC to the translocator SEC61C SRCPC and SRC dissociation
   2 H2O + 2 GTP + KLMA 20687 translocate 2 -> H+ + 2 phosphate + 2 GDP + KLMA 20687 translocate 3  (cytoplasm)

12542. Biding of KLMA_20687-SRPC-SRC to the translocator SEC61C alternative SRCPC and SRC dissociation
   2 H2O + 2 GTP + KLMA 20687 translocate 2 -> H+ + 2 phosphate + 2 GDP + KLMA 20687 translocate 3  (cytoplasm)

12543. KLMA_20690_Post_translation_PSTB_sec_Sgt2_Get4_Get5_complex
   KLMA 20690 peptide -> KLMA 20690 translocate 1  (cytoplasm)

12544. KLMA_20690_Post_translation_PSTB_sec_Get3_complex
   ATP + H2O + KLMA 20690 translocate 1 -> H+ + ADP + phosphate + KLMA 20690 translocate 2  (cytoplasm)

12545. KLMA_20691 signal peptide recognition
   KLMA 20691 peptide -> KLMA 20691 translocate 1  (cytoplasm)

12546. KLMA_20691 signal peptide recognition
   KLMA 20691 translocate 1 -> KLMA 20691 translocate 2  (cytoplasm)

12547. Biding of KLMA_20691-SRPC-SRC to the translocator SEC61C SRCPC and SRC dissociation
   2 H2O + 2 GTP + KLMA 20691 translocate 2 -> H+ + 2 phosphate + 2 GDP + KLMA 20691 translocate 3  (cytoplasm)

12548. Biding of KLMA_20691-SRPC-SRC to the translocator SEC61C alternative SRCPC and SRC dissociation
   2 H2O + 2 GTP + KLMA 20691 translocate 2 -> H+ + 2 phosphate + 2 GDP + KLMA 20691 translocate 3  (cytoplasm)

12549. KLMA_20722_Post_translation_PSTA_sec_RAC_complex
   KLMA 20722 peptide -> KLMA 20722 translocate 1  (cytoplasm)

12550. KLMA_20722_Post_translation_PSTA_sec_Ssa1_Ydj1_Snl1_complex
   ATP + H2O + KLMA 20722 translocate 1 -> H+ + ADP + phosphate + KLMA 20722 translocate 2  (cytoplasm)

12551. KLMA_20722_Post_translation_PSTA_sec_SEC61SEC63C_complex
   KLMA 20722 translocate 2 -> KLMA 20722 translocate 3  (cytoplasm)

12552. KLMA_20731 signal peptide recognition
   KLMA 20731 peptide -> KLMA 20731 translocate 1  (cytoplasm)

12553. KLMA_20731 signal peptide recognition
   KLMA 20731 translocate 1 -> KLMA 20731 translocate 2  (cytoplasm)

12554. Biding of KLMA_20731-SRPC-SRC to the translocator SEC61C SRCPC and SRC dissociation
   2 H2O + 2 GTP + KLMA 20731 translocate 2 -> H+ + 2 phosphate + 2 GDP + KLMA 20731 translocate 3  (cytoplasm)

12555. Biding of KLMA_20731-SRPC-SRC to the translocator SEC61C alternative SRCPC and SRC dissociation
   2 H2O + 2 GTP + KLMA 20731 translocate 2 -> H+ + 2 phosphate + 2 GDP + KLMA 20731 translocate 3  (cytoplasm)

12556. KLMA_20734 folding into c
   KLMA 20734 peptide -> KLMA 20734 folding  (cytoplasm)

12557. KLMA_20734 Misfolding
   KLMA 20734 folding -> KLMA 20734 misfolding  (cytoplasm)

12558. KLMA_20734 Misfolding
   KLMA 20734 misfolding -> KLMA 20734 subunit  (cytoplasm)

12559. r_KLMA_20734_subunit_degradation
   1344 ATP + 1344 H2O + KLMA 20734 subunit -> 1344 H+ + 1344 ADP + 1344 phosphate + 55 L-glycine + 97 L-serine + 63 L-glutamate + 40 L-glutamine + 65 L-aspartate + 45 L-alanine + 72 L-asparagine + 29 L-arginine + 55 L-threonine + 6 L-cysteine + 6 L-tryptophan + 14 L-methionine + 120 L-leucine + 58 L-valine + 71 L-isoleucine + 83 L-lysine + 35 L-proline + 19 L-histidine + 56 L-phenylalanine + 46 L-tyrosine  (cytoplasm)

12560. KLMA_20751_Post_translation_PSTA_sec_RAC_complex
   KLMA 20751 peptide -> KLMA 20751 translocate 1  (cytoplasm)

12561. KLMA_20751_Post_translation_PSTA_sec_Ssa1_Ydj1_Snl1_complex
   ATP + H2O + KLMA 20751 translocate 1 -> H+ + ADP + phosphate + KLMA 20751 translocate 2  (cytoplasm)

12562. KLMA_20751_Post_translation_PSTA_sec_SEC61SEC63C_complex
   KLMA 20751 translocate 2 -> KLMA 20751 translocate 3  (cytoplasm)

12563. KLMA_20752 folding into c
   KLMA 20752 peptide -> KLMA 20752 folding  (cytoplasm)

12564. KLMA_20752 Misfolding
   KLMA 20752 folding -> KLMA 20752 misfolding  (cytoplasm)

12565. KLMA_20752 Misfolding
   KLMA 20752 misfolding -> KLMA 20752 subunit  (cytoplasm)

12566. r_KLMA_20752_subunit_degradation
   416 ATP + 416 H2O + KLMA 20752 subunit -> 416 H+ + 416 ADP + 416 phosphate + 18 L-glycine + 22 L-serine + 21 L-glutamate + 10 L-glutamine + 22 L-aspartate + 21 L-alanine + 14 L-asparagine + 24 L-arginine + 17 L-threonine + 16 L-cysteine + 3 L-tryptophan + 9 L-methionine + 31 L-leucine + 29 L-valine + 16 L-isoleucine + 19 L-lysine + 9 L-proline + 6 L-histidine + 4 L-phenylalanine + 10 L-tyrosine  (cytoplasm)

12567. KLMA_20753 folding into c
   KLMA 20753 peptide -> KLMA 20753 folding  (cytoplasm)

12568. KLMA_20753 Misfolding
   KLMA 20753 folding -> KLMA 20753 misfolding  (cytoplasm)

12569. KLMA_20753 Misfolding
   KLMA 20753 misfolding -> KLMA 20753 subunit  (cytoplasm)

12570. r_KLMA_20753_subunit_degradation
   341 ATP + 341 H2O + KLMA 20753 subunit -> 341 H+ + 341 ADP + 341 phosphate + 18 L-glycine + 18 L-serine + 17 L-glutamate + 11 L-glutamine + 15 L-aspartate + 12 L-alanine + 13 L-asparagine + 8 L-arginine + 14 L-threonine + 5 L-cysteine + 2 L-tryptophan + 5 L-methionine + 27 L-leucine + 15 L-valine + 18 L-isoleucine + 20 L-lysine + 21 L-proline + 5 L-histidine + 14 L-phenylalanine + 6 L-tyrosine  (cytoplasm)

12571. KLMA_20766 signal peptide recognition
   KLMA 20766 peptide -> KLMA 20766 translocate 1  (cytoplasm)

12572. KLMA_20766 signal peptide recognition
   KLMA 20766 translocate 1 -> KLMA 20766 translocate 2  (cytoplasm)

12573. Biding of KLMA_20766-SRPC-SRC to the translocator SEC61C SRCPC and SRC dissociation
   2 H2O + 2 GTP + KLMA 20766 translocate 2 -> H+ + 2 phosphate + 2 GDP + KLMA 20766 translocate 3  (cytoplasm)

12574. Biding of KLMA_20766-SRPC-SRC to the translocator SEC61C alternative SRCPC and SRC dissociation
   2 H2O + 2 GTP + KLMA 20766 translocate 2 -> H+ + 2 phosphate + 2 GDP + KLMA 20766 translocate 3  (cytoplasm)

12575. KLMA_20768 folding into c
   KLMA 20768 peptide -> KLMA 20768 folding  (cytoplasm)

12576. KLMA_20768 Misfolding
   KLMA 20768 folding -> KLMA 20768 misfolding  (cytoplasm)

12577. KLMA_20768 Misfolding
   KLMA 20768 misfolding -> KLMA 20768 subunit  (cytoplasm)

12578. r_KLMA_20768_subunit_degradation
   201 ATP + 201 H2O + KLMA 20768 subunit -> 201 H+ + 201 ADP + 201 phosphate + 15 L-glycine + 9 L-serine + 12 L-glutamate + 5 L-glutamine + 9 L-aspartate + 8 L-alanine + 4 L-asparagine + 6 L-arginine + 6 L-threonine + 5 L-cysteine + L-tryptophan + 5 L-methionine + 12 L-leucine + 15 L-valine + 12 L-isoleucine + 15 L-lysine + L-proline + 5 L-histidine + 4 L-phenylalanine + 7 L-tyrosine  (cytoplasm)

12579. KLMA_20779 signal peptide recognition
   KLMA 20779 peptide -> KLMA 20779 translocate 1  (cytoplasm)

12580. KLMA_20779 signal peptide recognition
   KLMA 20779 translocate 1 -> KLMA 20779 translocate 2  (cytoplasm)

12581. Biding of KLMA_20779-SRPC-SRC to the translocator SEC61C SRCPC and SRC dissociation
   2 H2O + 2 GTP + KLMA 20779 translocate 2 -> H+ + 2 phosphate + 2 GDP + KLMA 20779 translocate 3  (cytoplasm)

12582. Biding of KLMA_20779-SRPC-SRC to the translocator SEC61C alternative SRCPC and SRC dissociation
   2 H2O + 2 GTP + KLMA 20779 translocate 2 -> H+ + 2 phosphate + 2 GDP + KLMA 20779 translocate 3  (cytoplasm)

12583. KLMA_20781 folding into c
   KLMA 20781 peptide -> KLMA 20781 folding  (cytoplasm)

12584. KLMA_20781 Misfolding
   KLMA 20781 folding -> KLMA 20781 misfolding  (cytoplasm)

12585. KLMA_20781 Misfolding
   KLMA 20781 misfolding -> KLMA 20781 subunit  (cytoplasm)

12586. r_KLMA_20781_subunit_degradation
   904 ATP + 904 H2O + KLMA 20781 subunit -> 904 H+ + 904 ADP + 904 phosphate + 65 L-glycine + 40 L-serine + 45 L-glutamate + 26 L-glutamine + 46 L-aspartate + 38 L-alanine + 26 L-asparagine + 29 L-arginine + 42 L-threonine + 9 L-cysteine + 13 L-tryptophan + 14 L-methionine + 62 L-leucine + 48 L-valine + 31 L-isoleucine + 47 L-lysine + 34 L-proline + 21 L-histidine + 35 L-phenylalanine + 26 L-tyrosine  (cytoplasm)

12587. KLMA_20795 signal peptide recognition
   KLMA 20795 peptide -> KLMA 20795 translocate 1  (cytoplasm)

12588. KLMA_20795 signal peptide recognition
   KLMA 20795 translocate 1 -> KLMA 20795 translocate 2  (cytoplasm)

12589. Biding of KLMA_20795-SRPC-SRC to the translocator SEC61C SRCPC and SRC dissociation
   2 H2O + 2 GTP + KLMA 20795 translocate 2 -> H+ + 2 phosphate + 2 GDP + KLMA 20795 translocate 3  (cytoplasm)

12590. Biding of KLMA_20795-SRPC-SRC to the translocator SEC61C alternative SRCPC and SRC dissociation
   2 H2O + 2 GTP + KLMA 20795 translocate 2 -> H+ + 2 phosphate + 2 GDP + KLMA 20795 translocate 3  (cytoplasm)

12591. KLMA_20796 folding into c
   KLMA 20796 peptide -> KLMA 20796 folding  (cytoplasm)

12592. KLMA_20796 Misfolding
   KLMA 20796 folding -> KLMA 20796 misfolding  (cytoplasm)

12593. KLMA_20796 Misfolding
   KLMA 20796 misfolding -> KLMA 20796 subunit  (cytoplasm)

12594. r_KLMA_20796_subunit_degradation
   413 ATP + 413 H2O + KLMA 20796 subunit -> 413 H+ + 413 ADP + 413 phosphate + 15 L-glycine + 28 L-serine + 19 L-glutamate + 11 L-glutamine + 15 L-aspartate + 17 L-alanine + 36 L-asparagine + 10 L-arginine + 12 L-threonine + 7 L-cysteine + 4 L-tryptophan + 7 L-methionine + 36 L-leucine + 16 L-valine + 20 L-isoleucine + 24 L-lysine + 9 L-proline + 9 L-histidine + 15 L-phenylalanine + 9 L-tyrosine  (cytoplasm)

12595. KLMA_20798 signal peptide recognition
   KLMA 20798 peptide -> KLMA 20798 translocate 1  (cytoplasm)

12596. KLMA_20798 signal peptide recognition
   KLMA 20798 translocate 1 -> KLMA 20798 translocate 2  (cytoplasm)

12597. Biding of KLMA_20798-SRPC-SRC to the translocator SEC61C SRCPC and SRC dissociation
   2 H2O + 2 GTP + KLMA 20798 translocate 2 -> H+ + 2 phosphate + 2 GDP + KLMA 20798 translocate 3  (cytoplasm)

12598. Biding of KLMA_20798-SRPC-SRC to the translocator SEC61C alternative SRCPC and SRC dissociation
   2 H2O + 2 GTP + KLMA 20798 translocate 2 -> H+ + 2 phosphate + 2 GDP + KLMA 20798 translocate 3  (cytoplasm)

12599. KLMA_20811_Post_translation_PSTA_sec_RAC_complex
   KLMA 20811 peptide -> KLMA 20811 translocate 1  (cytoplasm)

12600. KLMA_20811_Post_translation_PSTA_sec_Ssa1_Ydj1_Snl1_complex
   ATP + H2O + KLMA 20811 translocate 1 -> H+ + ADP + phosphate + KLMA 20811 translocate 2  (cytoplasm)

12601. KLMA_20811_Post_translation_PSTA_sec_SEC61SEC63C_complex
   KLMA 20811 translocate 2 -> KLMA 20811 translocate 3  (cytoplasm)

12602. KLMA_20826 signal peptide recognition
   KLMA 20826 peptide -> KLMA 20826 translocate 1  (cytoplasm)

12603. KLMA_20826 signal peptide recognition
   KLMA 20826 translocate 1 -> KLMA 20826 translocate 2  (cytoplasm)

12604. Biding of KLMA_20826-SRPC-SRC to the translocator SEC61C SRCPC and SRC dissociation
   2 H2O + 2 GTP + KLMA 20826 translocate 2 -> H+ + 2 phosphate + 2 GDP + KLMA 20826 translocate 3  (cytoplasm)

12605. Biding of KLMA_20826-SRPC-SRC to the translocator SEC61C alternative SRCPC and SRC dissociation
   2 H2O + 2 GTP + KLMA 20826 translocate 2 -> H+ + 2 phosphate + 2 GDP + KLMA 20826 translocate 3  (cytoplasm)

12606. KLMA_20827 folding into c
   KLMA 20827 peptide -> KLMA 20827 folding  (cytoplasm)

12607. KLMA_20827 Misfolding
   KLMA 20827 folding -> KLMA 20827 misfolding  (cytoplasm)

12608. KLMA_20827 Misfolding
   KLMA 20827 misfolding -> KLMA 20827 subunit  (cytoplasm)

12609. r_KLMA_20827_subunit_degradation
   724 ATP + 724 H2O + KLMA 20827 subunit -> 724 H+ + 724 ADP + 724 phosphate + 45 L-glycine + 39 L-serine + 42 L-glutamate + 12 L-glutamine + 27 L-aspartate + 30 L-alanine + 27 L-asparagine + 18 L-arginine + 37 L-threonine + 13 L-cysteine + 10 L-tryptophan + 17 L-methionine + 50 L-leucine + 39 L-valine + 27 L-isoleucine + 37 L-lysine + 34 L-proline + 9 L-histidine + 26 L-phenylalanine + 19 L-tyrosine  (cytoplasm)

12610. KLMA_20829 signal peptide recognition
   KLMA 20829 peptide -> KLMA 20829 translocate 1  (cytoplasm)

12611. KLMA_20829 signal peptide recognition
   KLMA 20829 translocate 1 -> KLMA 20829 translocate 2  (cytoplasm)

12612. Biding of KLMA_20829-SRPC-SRC to the translocator SEC61C SRCPC and SRC dissociation
   2 H2O + 2 GTP + KLMA 20829 translocate 2 -> H+ + 2 phosphate + 2 GDP + KLMA 20829 translocate 3  (cytoplasm)

12613. Biding of KLMA_20829-SRPC-SRC to the translocator SEC61C alternative SRCPC and SRC dissociation
   2 H2O + 2 GTP + KLMA 20829 translocate 2 -> H+ + 2 phosphate + 2 GDP + KLMA 20829 translocate 3  (cytoplasm)

12614. KLMA_20830_Post_translation_PSTA_sec_RAC_complex
   KLMA 20830 peptide -> KLMA 20830 translocate 1  (cytoplasm)

12615. KLMA_20830_Post_translation_PSTA_sec_Ssa1_Ydj1_Snl1_complex
   ATP + H2O + KLMA 20830 translocate 1 -> H+ + ADP + phosphate + KLMA 20830 translocate 2  (cytoplasm)

12616. KLMA_20830_Post_translation_PSTA_sec_SEC61SEC63C_complex
   KLMA 20830 translocate 2 -> KLMA 20830 translocate 3  (cytoplasm)

12617. KLMA_20831 folding into c
   KLMA 20831 peptide -> KLMA 20831 folding  (cytoplasm)

12618. KLMA_20831 Misfolding
   KLMA 20831 folding -> KLMA 20831 misfolding  (cytoplasm)

12619. KLMA_20831 Misfolding
   KLMA 20831 misfolding -> KLMA 20831 subunit  (cytoplasm)

12620. r_KLMA_20831_subunit_degradation
   634 ATP + 634 H2O + KLMA 20831 subunit -> 634 H+ + 634 ADP + 634 phosphate + 34 L-glycine + 28 L-serine + 25 L-glutamate + 16 L-glutamine + 27 L-aspartate + 36 L-alanine + 25 L-asparagine + 14 L-arginine + 24 L-threonine + 12 L-cysteine + 5 L-tryptophan + 21 L-methionine + 48 L-leucine + 27 L-valine + 41 L-isoleucine + 32 L-lysine + 21 L-proline + 14 L-histidine + 22 L-phenylalanine + 17 L-tyrosine  (cytoplasm)

12621. KLMA_20832 folding into c
   KLMA 20832 peptide -> KLMA 20832 folding  (cytoplasm)

12622. KLMA_20832 Misfolding
   KLMA 20832 folding -> KLMA 20832 misfolding  (cytoplasm)

12623. KLMA_20832 Misfolding
   KLMA 20832 misfolding -> KLMA 20832 subunit  (cytoplasm)

12624. r_KLMA_20832_subunit_degradation
   296 ATP + 296 H2O + KLMA 20832 subunit -> 296 H+ + 296 ADP + 296 phosphate + 18 L-glycine + 12 L-serine + 14 L-glutamate + 5 L-glutamine + 16 L-aspartate + 8 L-alanine + 8 L-asparagine + 7 L-arginine + 23 L-threonine + 4 L-cysteine + 2 L-tryptophan + 6 L-methionine + 26 L-leucine + 15 L-valine + 17 L-isoleucine + 16 L-lysine + 11 L-proline + 6 L-histidine + 11 L-phenylalanine + 4 L-tyrosine  (cytoplasm)

12625. KLMA_20833 signal peptide recognition
   KLMA 20833 peptide -> KLMA 20833 translocate 1  (cytoplasm)

12626. KLMA_20833 signal peptide recognition
   KLMA 20833 translocate 1 -> KLMA 20833 translocate 2  (cytoplasm)

12627. Biding of KLMA_20833-SRPC-SRC to the translocator SEC61C SRCPC and SRC dissociation
   2 H2O + 2 GTP + KLMA 20833 translocate 2 -> H+ + 2 phosphate + 2 GDP + KLMA 20833 translocate 3  (cytoplasm)

12628. Biding of KLMA_20833-SRPC-SRC to the translocator SEC61C alternative SRCPC and SRC dissociation
   2 H2O + 2 GTP + KLMA 20833 translocate 2 -> H+ + 2 phosphate + 2 GDP + KLMA 20833 translocate 3  (cytoplasm)

12629. KLMA_20834 folding into c
   KLMA 20834 peptide -> KLMA 20834 folding  (cytoplasm)

12630. KLMA_20834 Misfolding
   KLMA 20834 folding -> KLMA 20834 misfolding  (cytoplasm)

12631. KLMA_20834 Misfolding
   KLMA 20834 misfolding -> KLMA 20834 subunit  (cytoplasm)

12632. r_KLMA_20834_subunit_degradation
   718 ATP + 718 H2O + KLMA 20834 subunit -> 718 H+ + 718 ADP + 718 phosphate + 39 L-glycine + 40 L-serine + 35 L-glutamate + 17 L-glutamine + 36 L-aspartate + 34 L-alanine + 19 L-asparagine + 12 L-arginine + 33 L-threonine + 7 L-cysteine + 4 L-tryptophan + 13 L-methionine + 53 L-leucine + 28 L-valine + 46 L-isoleucine + 38 L-lysine + 45 L-proline + 10 L-histidine + 24 L-phenylalanine + 21 L-tyrosine  (cytoplasm)

12633. KLMA_30001 signal peptide recognition
   KLMA 30001 peptide -> KLMA 30001 translocate 1  (cytoplasm)

12634. KLMA_30001 signal peptide recognition
   KLMA 30001 translocate 1 -> KLMA 30001 translocate 2  (cytoplasm)

12635. Biding of KLMA_30001-SRPC-SRC to the translocator SEC61C SRCPC and SRC dissociation
   2 H2O + 2 GTP + KLMA 30001 translocate 2 -> H+ + 2 phosphate + 2 GDP + KLMA 30001 translocate 3  (cytoplasm)

12636. Biding of KLMA_30001-SRPC-SRC to the translocator SEC61C alternative SRCPC and SRC dissociation
   2 H2O + 2 GTP + KLMA 30001 translocate 2 -> H+ + 2 phosphate + 2 GDP + KLMA 30001 translocate 3  (cytoplasm)

12637. KLMA_30009 folding into c
   KLMA 30009 peptide -> KLMA 30009 folding  (cytoplasm)

12638. KLMA_30009 Misfolding
   KLMA 30009 folding -> KLMA 30009 misfolding  (cytoplasm)

12639. KLMA_30009 Misfolding
   KLMA 30009 misfolding -> KLMA 30009 subunit  (cytoplasm)

12640. r_KLMA_30009_subunit_degradation
   1332 ATP + 1332 H2O + KLMA 30009 subunit -> 1332 H+ + 1332 ADP + 1332 phosphate + 68 L-glycine + 62 L-serine + 82 L-glutamate + 28 L-glutamine + 75 L-aspartate + 49 L-alanine + 58 L-asparagine + 34 L-arginine + 49 L-threonine + 7 L-cysteine + 19 L-tryptophan + 10 L-methionine + 75 L-leucine + 74 L-valine + 54 L-isoleucine + 82 L-lysine + 51 L-proline + 37 L-histidine + 58 L-phenylalanine + 54 L-tyrosine  (cytoplasm)

12641. KLMA_30010_Post_translation_PSTA_sec_RAC_complex
   KLMA 30010 peptide -> KLMA 30010 translocate 1  (cytoplasm)

12642. KLMA_30010_Post_translation_PSTA_sec_Ssa1_Ydj1_Snl1_complex
   ATP + H2O + KLMA 30010 translocate 1 -> H+ + ADP + phosphate + KLMA 30010 translocate 2  (cytoplasm)

12643. KLMA_30010_Post_translation_PSTA_sec_SEC61SEC63C_complex
   KLMA 30010 translocate 2 -> KLMA 30010 translocate 3  (cytoplasm)

12644. KLMA_30011 folding into c
   KLMA 30011 peptide -> KLMA 30011 folding  (cytoplasm)

12645. KLMA_30011 Misfolding
   KLMA 30011 folding -> KLMA 30011 misfolding  (cytoplasm)

12646. KLMA_30011 Misfolding
   KLMA 30011 misfolding -> KLMA 30011 subunit  (cytoplasm)

12647. r_KLMA_30011_subunit_degradation
   1098 ATP + 1098 H2O + KLMA 30011 subunit -> 1098 H+ + 1098 ADP + 1098 phosphate + 73 L-glycine + 60 L-serine + 66 L-glutamate + 20 L-glutamine + 54 L-aspartate + 55 L-alanine + 48 L-asparagine + 31 L-arginine + 41 L-threonine + 5 L-cysteine + 11 L-tryptophan + 12 L-methionine + 72 L-leucine + 69 L-valine + 45 L-isoleucine + 68 L-lysine + 32 L-proline + 13 L-histidine + 41 L-phenylalanine + 30 L-tyrosine  (cytoplasm)

12648. KLMA_30016 folding into c
   KLMA 30016 peptide -> KLMA 30016 folding  (cytoplasm)

12649. KLMA_30016 Misfolding
   KLMA 30016 folding -> KLMA 30016 misfolding  (cytoplasm)

12650. KLMA_30016 Misfolding
   KLMA 30016 misfolding -> KLMA 30016 subunit  (cytoplasm)

12651. r_KLMA_30016_subunit_degradation
   401 ATP + 401 H2O + KLMA 30016 subunit -> 401 H+ + 401 ADP + 401 phosphate + 19 L-glycine + 19 L-serine + 19 L-glutamate + 10 L-glutamine + 20 L-aspartate + 22 L-alanine + 19 L-asparagine + 10 L-arginine + 23 L-threonine + L-cysteine + 6 L-tryptophan + 3 L-methionine + 28 L-leucine + 18 L-valine + 25 L-isoleucine + 26 L-lysine + 19 L-proline + 5 L-histidine + 9 L-phenylalanine + 9 L-tyrosine  (cytoplasm)

12652. KLMA_30017_Post_translation_PSTA_sec_RAC_complex
   KLMA 30017 peptide -> KLMA 30017 translocate 1  (cytoplasm)

12653. KLMA_30017_Post_translation_PSTA_sec_Ssa1_Ydj1_Snl1_complex
   ATP + H2O + KLMA 30017 translocate 1 -> H+ + ADP + phosphate + KLMA 30017 translocate 2  (cytoplasm)

12654. KLMA_30017_Post_translation_PSTA_sec_SEC61SEC63C_complex
   KLMA 30017 translocate 2 -> KLMA 30017 translocate 3  (cytoplasm)

12655. KLMA_30018 folding into c
   KLMA 30018 peptide -> KLMA 30018 folding  (cytoplasm)

12656. KLMA_30018 Misfolding
   KLMA 30018 folding -> KLMA 30018 misfolding  (cytoplasm)

12657. KLMA_30018 Misfolding
   KLMA 30018 misfolding -> KLMA 30018 subunit  (cytoplasm)

12658. r_KLMA_30018_subunit_degradation
   443 ATP + 443 H2O + KLMA 30018 subunit -> 443 H+ + 443 ADP + 443 phosphate + 17 L-glycine + 18 L-serine + 24 L-glutamate + 13 L-glutamine + 22 L-aspartate + 28 L-alanine + 19 L-asparagine + 9 L-arginine + 24 L-threonine + 2 L-cysteine + 3 L-tryptophan + 3 L-methionine + 33 L-leucine + 28 L-valine + 19 L-isoleucine + 30 L-lysine + 11 L-proline + 8 L-histidine + 18 L-phenylalanine + 13 L-tyrosine  (cytoplasm)

12659. KLMA_30019 signal peptide recognition
   KLMA 30019 peptide -> KLMA 30019 translocate 1  (cytoplasm)

12660. KLMA_30019 signal peptide recognition
   KLMA 30019 translocate 1 -> KLMA 30019 translocate 2  (cytoplasm)

12661. Biding of KLMA_30019-SRPC-SRC to the translocator SEC61C SRCPC and SRC dissociation
   2 H2O + 2 GTP + KLMA 30019 translocate 2 -> H+ + 2 phosphate + 2 GDP + KLMA 30019 translocate 3  (cytoplasm)

12662. Biding of KLMA_30019-SRPC-SRC to the translocator SEC61C alternative SRCPC and SRC dissociation
   2 H2O + 2 GTP + KLMA 30019 translocate 2 -> H+ + 2 phosphate + 2 GDP + KLMA 30019 translocate 3  (cytoplasm)

12663. KLMA_30024 folding into c
   KLMA 30024 peptide -> KLMA 30024 folding  (cytoplasm)

12664. KLMA_30024 Misfolding
   KLMA 30024 folding -> KLMA 30024 misfolding  (cytoplasm)

12665. KLMA_30024 Misfolding
   KLMA 30024 misfolding -> KLMA 30024 subunit  (cytoplasm)

12666. r_KLMA_30024_subunit_degradation
   513 ATP + 513 H2O + KLMA 30024 subunit -> 513 H+ + 513 ADP + 513 phosphate + 22 L-glycine + 24 L-serine + 27 L-glutamate + 18 L-glutamine + 20 L-aspartate + 33 L-alanine + 16 L-asparagine + 4 L-arginine + 21 L-threonine + 3 L-cysteine + 4 L-tryptophan + 13 L-methionine + 39 L-leucine + 31 L-valine + 25 L-isoleucine + 36 L-lysine + 20 L-proline + 13 L-histidine + 12 L-phenylalanine + 15 L-tyrosine  (cytoplasm)

12667. KLMA_30028 signal peptide recognition
   KLMA 30028 peptide -> KLMA 30028 translocate 1  (cytoplasm)

12668. KLMA_30028 signal peptide recognition
   KLMA 30028 translocate 1 -> KLMA 30028 translocate 2  (cytoplasm)

12669. Biding of KLMA_30028-SRPC-SRC to the translocator SEC61C SRCPC and SRC dissociation
   2 H2O + 2 GTP + KLMA 30028 translocate 2 -> H+ + 2 phosphate + 2 GDP + KLMA 30028 translocate 3  (cytoplasm)

12670. Biding of KLMA_30028-SRPC-SRC to the translocator SEC61C alternative SRCPC and SRC dissociation
   2 H2O + 2 GTP + KLMA 30028 translocate 2 -> H+ + 2 phosphate + 2 GDP + KLMA 30028 translocate 3  (cytoplasm)

12671. KLMA_30029 folding into c
   KLMA 30029 peptide -> KLMA 30029 folding  (cytoplasm)

12672. KLMA_30029 Misfolding
   KLMA 30029 folding -> KLMA 30029 misfolding  (cytoplasm)

12673. KLMA_30029 Misfolding
   KLMA 30029 misfolding -> KLMA 30029 subunit  (cytoplasm)

12674. r_KLMA_30029_subunit_degradation
   639 ATP + 639 H2O + KLMA 30029 subunit -> 639 H+ + 639 ADP + 639 phosphate + 38 L-glycine + 35 L-serine + 38 L-glutamate + 20 L-glutamine + 25 L-aspartate + 37 L-alanine + 18 L-asparagine + 24 L-arginine + 26 L-threonine + 6 L-cysteine + 3 L-tryptophan + 9 L-methionine + 45 L-leucine + 49 L-valine + 30 L-isoleucine + 30 L-lysine + 16 L-proline + 11 L-histidine + 17 L-phenylalanine + 16 L-tyrosine  (cytoplasm)

12675. KLMA_30031 signal peptide recognition
   KLMA 30031 peptide -> KLMA 30031 translocate 1  (cytoplasm)

12676. KLMA_30031 signal peptide recognition
   KLMA 30031 translocate 1 -> KLMA 30031 translocate 2  (cytoplasm)

12677. Biding of KLMA_30031-SRPC-SRC to the translocator SEC61C SRCPC and SRC dissociation
   2 H2O + 2 GTP + KLMA 30031 translocate 2 -> H+ + 2 phosphate + 2 GDP + KLMA 30031 translocate 3  (cytoplasm)

12678. Biding of KLMA_30031-SRPC-SRC to the translocator SEC61C alternative SRCPC and SRC dissociation
   2 H2O + 2 GTP + KLMA 30031 translocate 2 -> H+ + 2 phosphate + 2 GDP + KLMA 30031 translocate 3  (cytoplasm)

12679. KLMA_30034 signal peptide recognition
   KLMA 30034 peptide -> KLMA 30034 translocate 1  (cytoplasm)

12680. KLMA_30034 signal peptide recognition
   KLMA 30034 translocate 1 -> KLMA 30034 translocate 2  (cytoplasm)

12681. Biding of KLMA_30034-SRPC-SRC to the translocator SEC61C SRCPC and SRC dissociation
   2 H2O + 2 GTP + KLMA 30034 translocate 2 -> H+ + 2 phosphate + 2 GDP + KLMA 30034 translocate 3  (cytoplasm)

12682. Biding of KLMA_30034-SRPC-SRC to the translocator SEC61C alternative SRCPC and SRC dissociation
   2 H2O + 2 GTP + KLMA 30034 translocate 2 -> H+ + 2 phosphate + 2 GDP + KLMA 30034 translocate 3  (cytoplasm)

12683. KLMA_30035 signal peptide recognition
   KLMA 30035 peptide -> KLMA 30035 translocate 1  (cytoplasm)

12684. KLMA_30035 signal peptide recognition
   KLMA 30035 translocate 1 -> KLMA 30035 translocate 2  (cytoplasm)

12685. Biding of KLMA_30035-SRPC-SRC to the translocator SEC61C SRCPC and SRC dissociation
   2 H2O + 2 GTP + KLMA 30035 translocate 2 -> H+ + 2 phosphate + 2 GDP + KLMA 30035 translocate 3  (cytoplasm)

12686. Biding of KLMA_30035-SRPC-SRC to the translocator SEC61C alternative SRCPC and SRC dissociation
   2 H2O + 2 GTP + KLMA 30035 translocate 2 -> H+ + 2 phosphate + 2 GDP + KLMA 30035 translocate 3  (cytoplasm)

12687. KLMA_30042 folding into c
   KLMA 30042 peptide -> KLMA 30042 folding  (cytoplasm)

12688. KLMA_30042 Misfolding
   KLMA 30042 folding -> KLMA 30042 misfolding  (cytoplasm)

12689. KLMA_30042 Misfolding
   KLMA 30042 misfolding -> KLMA 30042 subunit  (cytoplasm)

12690. r_KLMA_30042_subunit_degradation
   252 ATP + 252 H2O + KLMA 30042 subunit -> 252 H+ + 252 ADP + 252 phosphate + 18 L-glycine + 7 L-serine + 15 L-glutamate + 11 L-glutamine + 13 L-aspartate + 14 L-alanine + 9 L-asparagine + 6 L-arginine + 10 L-threonine + L-cysteine + 2 L-tryptophan + 5 L-methionine + 15 L-leucine + 11 L-valine + 9 L-isoleucine + 16 L-lysine + 10 L-proline + 6 L-histidine + 11 L-phenylalanine + 6 L-tyrosine  (cytoplasm)

12691. KLMA_30047 folding into c
   KLMA 30047 peptide -> KLMA 30047 folding  (cytoplasm)

12692. KLMA_30047 Misfolding
   KLMA 30047 folding -> KLMA 30047 misfolding  (cytoplasm)

12693. KLMA_30047 Misfolding
   KLMA 30047 misfolding -> KLMA 30047 subunit  (cytoplasm)

12694. r_KLMA_30047_subunit_degradation
   676 ATP + 676 H2O + KLMA 30047 subunit -> 676 H+ + 676 ADP + 676 phosphate + 30 L-glycine + 39 L-serine + 37 L-glutamate + 34 L-glutamine + 27 L-aspartate + 36 L-alanine + 16 L-asparagine + 16 L-arginine + 39 L-threonine + 11 L-cysteine + 6 L-tryptophan + 13 L-methionine + 48 L-leucine + 40 L-valine + 32 L-isoleucine + 30 L-lysine + 15 L-proline + 17 L-histidine + 12 L-phenylalanine + 23 L-tyrosine  (cytoplasm)

12695. KLMA_30063 signal peptide recognition
   KLMA 30063 peptide -> KLMA 30063 translocate 1  (cytoplasm)

12696. KLMA_30063 signal peptide recognition
   KLMA 30063 translocate 1 -> KLMA 30063 translocate 2  (cytoplasm)

12697. Biding of KLMA_30063-SRPC-SRC to the translocator SEC61C SRCPC and SRC dissociation
   2 H2O + 2 GTP + KLMA 30063 translocate 2 -> H+ + 2 phosphate + 2 GDP + KLMA 30063 translocate 3  (cytoplasm)

12698. Biding of KLMA_30063-SRPC-SRC to the translocator SEC61C alternative SRCPC and SRC dissociation
   2 H2O + 2 GTP + KLMA 30063 translocate 2 -> H+ + 2 phosphate + 2 GDP + KLMA 30063 translocate 3  (cytoplasm)

12699. KLMA_30070 folding into c
   KLMA 30070 peptide -> KLMA 30070 folding  (cytoplasm)

12700. KLMA_30070 Misfolding
   KLMA 30070 folding -> KLMA 30070 misfolding  (cytoplasm)

12701. KLMA_30070 Misfolding
   KLMA 30070 misfolding -> KLMA 30070 subunit  (cytoplasm)

12702. r_KLMA_30070_subunit_degradation
   260 ATP + 260 H2O + KLMA 30070 subunit -> 260 H+ + 260 ADP + 260 phosphate + 12 L-glycine + 15 L-serine + 20 L-glutamate + 8 L-glutamine + 10 L-aspartate + 13 L-alanine + 7 L-asparagine + 13 L-arginine + 10 L-threonine + 4 L-cysteine + 2 L-tryptophan + 2 L-methionine + 22 L-leucine + 9 L-valine + 16 L-isoleucine + 14 L-lysine + 7 L-proline + 4 L-histidine + 6 L-phenylalanine + 7 L-tyrosine  (cytoplasm)

12703. KLMA_30071 folding into c
   KLMA 30071 peptide -> KLMA 30071 folding  (cytoplasm)

12704. KLMA_30071 Misfolding
   KLMA 30071 folding -> KLMA 30071 misfolding  (cytoplasm)

12705. KLMA_30071 Misfolding
   KLMA 30071 misfolding -> KLMA 30071 subunit  (cytoplasm)

12706. r_KLMA_30071_subunit_degradation
   889 ATP + 889 H2O + KLMA 30071 subunit -> 889 H+ + 889 ADP + 889 phosphate + 40 L-glycine + 53 L-serine + 52 L-glutamate + 27 L-glutamine + 37 L-aspartate + 35 L-alanine + 31 L-asparagine + 32 L-arginine + 44 L-threonine + 3 L-cysteine + L-tryptophan + 12 L-methionine + 71 L-leucine + 46 L-valine + 56 L-isoleucine + 56 L-lysine + 37 L-proline + 11 L-histidine + 25 L-phenylalanine + 16 L-tyrosine  (cytoplasm)

12707. sec_Vps1p_Chc1p_Clc1p_complex_formation
   KLMA 30071 folding + KLMA 20264 folding + KLMA 30180 folding -> sec Vps1p Chc1p Clc1p complex  (cytoplasm)

12708. KLMA_30073_Post_translation_PSTA_sec_RAC_complex
   KLMA 30073 peptide -> KLMA 30073 translocate 1  (cytoplasm)

12709. KLMA_30073_Post_translation_PSTA_sec_Ssa1_Ydj1_Snl1_complex
   ATP + H2O + KLMA 30073 translocate 1 -> H+ + ADP + phosphate + KLMA 30073 translocate 2  (cytoplasm)

12710. KLMA_30073_Post_translation_PSTA_sec_SEC61SEC63C_complex
   KLMA 30073 translocate 2 -> KLMA 30073 translocate 3  (cytoplasm)

12711. KLMA_30075 folding into c
   KLMA 30075 peptide -> KLMA 30075 folding  (cytoplasm)

12712. KLMA_30075 Misfolding
   KLMA 30075 folding -> KLMA 30075 misfolding  (cytoplasm)

12713. KLMA_30075 Misfolding
   KLMA 30075 misfolding -> KLMA 30075 subunit  (cytoplasm)

12714. r_KLMA_30075_subunit_degradation
   626 ATP + 626 H2O + KLMA 30075 subunit -> 626 H+ + 626 ADP + 626 phosphate + 21 L-glycine + 33 L-serine + 36 L-glutamate + 18 L-glutamine + 27 L-aspartate + 48 L-alanine + 16 L-asparagine + 28 L-arginine + 30 L-threonine + 4 L-cysteine + 7 L-tryptophan + 13 L-methionine + 53 L-leucine + 33 L-valine + 31 L-isoleucine + 24 L-lysine + 16 L-proline + 13 L-histidine + 22 L-phenylalanine + 10 L-tyrosine  (cytoplasm)

12715. KLMA_30086 folding into c
   KLMA 30086 peptide -> KLMA 30086 folding  (cytoplasm)

12716. KLMA_30086 Misfolding
   KLMA 30086 folding -> KLMA 30086 misfolding  (cytoplasm)

12717. KLMA_30086 Misfolding
   KLMA 30086 misfolding -> KLMA 30086 subunit  (cytoplasm)

12718. r_KLMA_30086_subunit_degradation
   374 ATP + 374 H2O + KLMA 30086 subunit -> 374 H+ + 374 ADP + 374 phosphate + 25 L-glycine + 13 L-serine + 28 L-glutamate + 8 L-glutamine + 14 L-aspartate + 18 L-alanine + 15 L-asparagine + 14 L-arginine + 21 L-threonine + 5 L-cysteine + 2 L-tryptophan + 6 L-methionine + 27 L-leucine + 22 L-valine + 9 L-isoleucine + 15 L-lysine + 7 L-proline + 14 L-histidine + 14 L-phenylalanine + 12 L-tyrosine  (cytoplasm)

12719. KLMA_30088 folding into c
   KLMA 30088 peptide -> KLMA 30088 folding  (cytoplasm)

12720. KLMA_30088 Misfolding
   KLMA 30088 folding -> KLMA 30088 misfolding  (cytoplasm)

12721. KLMA_30088 Misfolding
   KLMA 30088 misfolding -> KLMA 30088 subunit  (cytoplasm)

12722. r_KLMA_30088_subunit_degradation
   911 ATP + 911 H2O + KLMA 30088 subunit -> 911 H+ + 911 ADP + 911 phosphate + 53 L-glycine + 33 L-serine + 56 L-glutamate + 19 L-glutamine + 34 L-aspartate + 53 L-alanine + 31 L-asparagine + 23 L-arginine + 44 L-threonine + 7 L-cysteine + 11 L-tryptophan + 19 L-methionine + 58 L-leucine + 53 L-valine + 48 L-isoleucine + 64 L-lysine + 28 L-proline + 19 L-histidine + 17 L-phenylalanine + 32 L-tyrosine  (cytoplasm)

12723. KLMA_30093 signal peptide recognition
   KLMA 30093 peptide -> KLMA 30093 translocate 1  (cytoplasm)

12724. KLMA_30093 signal peptide recognition
   KLMA 30093 translocate 1 -> KLMA 30093 translocate 2  (cytoplasm)

12725. Biding of KLMA_30093-SRPC-SRC to the translocator SEC61C SRCPC and SRC dissociation
   2 H2O + 2 GTP + KLMA 30093 translocate 2 -> H+ + 2 phosphate + 2 GDP + KLMA 30093 translocate 3  (cytoplasm)

12726. Biding of KLMA_30093-SRPC-SRC to the translocator SEC61C alternative SRCPC and SRC dissociation
   2 H2O + 2 GTP + KLMA 30093 translocate 2 -> H+ + 2 phosphate + 2 GDP + KLMA 30093 translocate 3  (cytoplasm)

12727. KLMA_30099 folding into c
   KLMA 30099 peptide -> KLMA 30099 folding  (cytoplasm)

12728. KLMA_30099 Misfolding
   KLMA 30099 folding -> KLMA 30099 misfolding  (cytoplasm)

12729. KLMA_30099 Misfolding
   KLMA 30099 misfolding -> KLMA 30099 subunit  (cytoplasm)

12730. r_KLMA_30099_subunit_degradation
   735 ATP + 735 H2O + KLMA 30099 subunit -> 735 H+ + 735 ADP + 735 phosphate + 56 L-glycine + 34 L-serine + 39 L-glutamate + 20 L-glutamine + 30 L-aspartate + 42 L-alanine + 23 L-asparagine + 19 L-arginine + 37 L-threonine + 5 L-cysteine + 5 L-tryptophan + 6 L-methionine + 44 L-leucine + 37 L-valine + 36 L-isoleucine + 40 L-lysine + 27 L-proline + 13 L-histidine + 27 L-phenylalanine + 27 L-tyrosine  (cytoplasm)

12731. KLMA_30107 signal peptide recognition
   KLMA 30107 peptide -> KLMA 30107 translocate 1  (cytoplasm)

12732. KLMA_30107 signal peptide recognition
   KLMA 30107 translocate 1 -> KLMA 30107 translocate 2  (cytoplasm)

12733. Biding of KLMA_30107-SRPC-SRC to the translocator SEC61C SRCPC and SRC dissociation
   2 H2O + 2 GTP + KLMA 30107 translocate 2 -> H+ + 2 phosphate + 2 GDP + KLMA 30107 translocate 3  (cytoplasm)

12734. Biding of KLMA_30107-SRPC-SRC to the translocator SEC61C alternative SRCPC and SRC dissociation
   2 H2O + 2 GTP + KLMA 30107 translocate 2 -> H+ + 2 phosphate + 2 GDP + KLMA 30107 translocate 3  (cytoplasm)

12735. KLMA_30111 folding into c
   KLMA 30111 peptide -> KLMA 30111 folding  (cytoplasm)

12736. KLMA_30111 Misfolding
   KLMA 30111 folding -> KLMA 30111 misfolding  (cytoplasm)

12737. KLMA_30111 Misfolding
   KLMA 30111 misfolding -> KLMA 30111 subunit  (cytoplasm)

12738. r_KLMA_30111_subunit_degradation
   566 ATP + 566 H2O + KLMA 30111 subunit -> 566 H+ + 566 ADP + 566 phosphate + 33 L-glycine + 34 L-serine + 22 L-glutamate + 27 L-glutamine + 21 L-aspartate + 28 L-alanine + 20 L-asparagine + 13 L-arginine + 26 L-threonine + 9 L-cysteine + 5 L-tryptophan + 6 L-methionine + 50 L-leucine + 37 L-valine + 25 L-isoleucine + 26 L-lysine + 16 L-proline + 16 L-histidine + 12 L-phenylalanine + 11 L-tyrosine  (cytoplasm)

12739. KLMA_30124_Post_translation_PSTB_sec_Sgt2_Get4_Get5_complex
   KLMA 30124 peptide -> KLMA 30124 translocate 1  (cytoplasm)

12740. KLMA_30124_Post_translation_PSTB_sec_Get3_complex
   ATP + H2O + KLMA 30124 translocate 1 -> H+ + ADP + phosphate + KLMA 30124 translocate 2  (cytoplasm)

12741. KLMA_30136 folding into c
   KLMA 30136 peptide -> KLMA 30136 folding  (cytoplasm)

12742. KLMA_30136 Misfolding
   KLMA 30136 folding -> KLMA 30136 misfolding  (cytoplasm)

12743. KLMA_30136 Misfolding
   KLMA 30136 misfolding -> KLMA 30136 subunit  (cytoplasm)

12744. r_KLMA_30136_subunit_degradation
   634 ATP + 634 H2O + KLMA 30136 subunit -> 634 H+ + 634 ADP + 634 phosphate + 48 L-glycine + 33 L-serine + 33 L-glutamate + 16 L-glutamine + 25 L-aspartate + 39 L-alanine + 20 L-asparagine + 12 L-arginine + 27 L-threonine + 6 L-cysteine + 3 L-tryptophan + 9 L-methionine + 37 L-leucine + 37 L-valine + 38 L-isoleucine + 37 L-lysine + 20 L-proline + 12 L-histidine + 25 L-phenylalanine + 12 L-tyrosine  (cytoplasm)

12745. KLMA_30149 folding into c
   KLMA 30149 peptide -> KLMA 30149 folding  (cytoplasm)